Vitamin B6 metabolism in Latilactobacillus fuchuensis
Subsystem of Latilactobacillus_fuchuensis_ELA214068_testmultiplegenomes (TheMEMOLab/SalmonMicrobialGenomeAtlas_SMGA), a genome-scale metabolic model of Latilactobacillus fuchuensis. It holds 3 reactions and 4 genes.
The model file names no subsystems; reactions are grouped by the subsystem or pathway that their identifiers have in BiGG, VMH, KEGG or MetaCyc, so a group may be only a fragment of its pathway.

1. ATP pyridoxal 5 phosphotransferase, EC 2.7.1.35
   ATP + Pyridoxamine => H+ + ADP + Pyridoxamine 5'-phosphate  (cytosol)
   Genes: Latilactobacillus_fuchuensis_ELA214068__testmultiplegenomes.RAST.CDS.1421

2. pyridoxal 5 phosphate phosphohydrolase, EC 3.1.3.74
   H2O + Pyridoxal 5'-phosphate => Phosphate + Pyridoxal  (cytosol)
   Genes: Latilactobacillus_fuchuensis_ELA214068__testmultiplegenomes.RAST.CDS.907 or Latilactobacillus_fuchuensis_ELA214068__testmultiplegenomes.RAST.CDS.712 or Latilactobacillus_fuchuensis_ELA214068__testmultiplegenomes.RAST.CDS.1712

3. ATP pyridoxal 5 phosphotransferase, EC 2.7.1.35
   ATP + Pyridoxal => H+ + ADP + Pyridoxal 5'-phosphate  (cytosol)
   Genes: Latilactobacillus_fuchuensis_ELA214068__testmultiplegenomes.RAST.CDS.1421